Gut microbiome atlas model msp_1038: Aminoacyl-tRNA biosynthesis
Organism: Blautia sp. 2789STDY5608796 & sp. 2789STDY5608848 (metagenomic species pangenome msp_1038)
9 reactions.
The model file names no subsystems; reactions are grouped by the subsystem or pathway that their identifiers have in BiGG, VMH, KEGG or MetaCyc, so a group may be only a fragment of its pathway.

1. L-Tyrosine:tRNA(Tyr) ligase (AMP-forming), EC 6.1.1.1
   ATP + H+ + L-Tyrosine + tRNA(Tyr) → PPi + AMP + L-Tyrosyl-tRNA(Tyr)  (cytosol)

2. L-Alanine:tRNA(Ala) ligase (AMP-forming), EC 6.1.1.7
   ATP + L-Alanine + H+ + tRNA(Ala) → PPi + AMP + L-Alanyl-tRNA  (cytosol)

3. L-Arginine:tRNA(Arg) ligase (AMP-forming), EC 6.1.1.19
   ATP + L-Arginine + H+ + tRNA(Arg) → PPi + AMP + L-Arginyl-tRNA  (cytosol)

4. L-Asparagine:tRNA(Asn) ligase (AMP-forming), EC 6.1.1.22
   ATP + H+ + L-Asparagine + tRNA(Asn) → PPi + AMP + Asn-tRNA(Asn)  (cytosol)

5. L-Glutamine:tRNA(Gln) ligase (AMP-forming), EC 6.1.1.18
   ATP + L-Glutamine + H+ + tRNA(Gln) → PPi + AMP + Gln-tRNA(Gln)  (cytosol)

6. L-Phenylalanine:tRNA(Ala) ligase (AMP-forming), EC 6.1.1.20
   ATP + L-Phenylalanine + H+ + tRNA(Phe) → PPi + AMP + L-Phenylalanyl-tRNA(Phe)  (cytosol)

7. L-Proline:tRNA(Pro) ligase (AMP-forming), EC 6.1.1.15
   ATP + H+ + L-Proline + tRNA(Pro) → PPi + AMP + L-Prolyl-tRNA(Pro)  (cytosol)

8. L-Threonine:tRNA(Thr) ligase (AMP-forming), EC 6.1.1.3
   ATP + L-Threonine + tRNA(Thr) → PPi + AMP + L-Threonyl-tRNA(Thr)  (cytosol)

9. L-Tryptophan -tRNA(Trp) ligase (AMP-forming), EC 6.1.1.2
   ATP + L-Tryptophan + H+ + tRNA(Trp) → PPi + AMP + L-Tryptophanyl-tRNA(Trp)  (cytosol)